A KEGG organism pathway
Organism: Dolichospermum sp. DET69 (Prokaryotes > Bacteria > Cyanobacteriota > Dolichospermum)
Projected from a reference pathway through KEGG orthologs, so not all of it need apply to this organism.
Only part of this genome's gene assignments is listed here.

## Reactions
* gamma-L-Glutamyl-L-cysteine => Glutathione. ATP + gamma-L-Glutamyl-L-cysteine + Glycine <=> ADP + Orthophosphate + Glutathione (R00497, EC 6.3.2.3). Catalysed by glutathione synthase: gshB (EZY12_03030).
* 5-Oxoproline => L-Glutamate. ATP + 5-Oxoproline + 2 H2O <=> ADP + Orthophosphate + L-Glutamate (R00251, EC 3.5.2.9). Catalysed by 5-oxoprolinase (ATP-hydrolysing): EZY12_12725.
* NADPH + Glutathione disulfide => NADP+ + Glutathione. 2 Glutathione + NADP+ <=> Glutathione disulfide + NADPH + H+ (R00115, EC 1.8.1.7). Catalysed by glutathione reductase (NADPH): gor (EZY12_04505).
* Glutathione => Cys-Gly + L-Glutamate. Glutathione + H2O <=> Cys-Gly + L-Glutamate (R00494, EC 3.4.19.13). Catalysed by gamma-glutamyltranspeptidase / glutathione hydrolase: ggt (EZY12_17070).
* Glutathione + L-Amino acid => (5-L-Glutamyl)-L-amino acid + Cys-Gly. Glutathione + L-Amino acid <=> Cys-Gly + (5-L-Glutamyl)-L-amino acid (R01262, EC 2.3.2.2). Catalysed by gamma-glutamyltranspeptidase / glutathione hydrolase: ggt.
* R-S-Glutathione => R-S-Cysteinylglycine + L-Glutamate. R-S-Glutathione + H2O <=> R-S-Cysteinylglycine + L-Glutamate (R03916, EC 2.3.2.2). Catalysed by gamma-glutamyltranspeptidase / glutathione hydrolase: ggt.
* NADP+ => NADPH. 6-Phospho-D-gluconate + NADP+ <=> D-Ribulose 5-phosphate + CO2 + NADPH + H+ (R01528, EC 1.1.1.44). Catalysed by 6-phosphogluconate dehydrogenase: gndA (EZY12_11870).

This pathway is Glutathione metabolism - Dolichospermum sp. DET69.
KEGG pathway dot00480
Class: Metabolism > Metabolism of other amino acids
